SRR22360821_bin.11 (ParkinsonLab/Chicken_microbiome): L-leucine biosynthesis
Organism: an organism or community that the file does not name
3 reactions and 1 gene.

reaction | equation | compartment | EC | gene rule | PMID
L-Leucine:2-oxoglutarate aminotransferase | 2-Oxoglutarate + L-Leucine <=> L-Glutamate + 4MOP | cytosol | 2.6.1.42 | k141_103047_2240_3226 | -
L-Valine:2-oxoglutarate aminotransferase | 2-Oxoglutarate + L-Valine <=> L-Glutamate + 3-Methyl-2-oxobutanoate | cytosol | 2.6.1.42 | k141_103047_2240_3226 | -
L-Isoleucine:2-oxoglutarate aminotransferase | 2-Oxoglutarate + L-Isoleucine <=> L-Glutamate + 3MOP | cytosol | 2.6.1.42 | k141_103047_2240_3226 | -